Shewanella_woodyi_ATCC_51908_SEED_model (yw595/SEED): Valine degradation
Organism: Shewanella woodyi ATCC 51908
8 reactions and 15 genes.

1. 2-Methylpropanoyl-CoA:(acceptor) 2,3-oxidoreductase, EC 1.3.99.3
   FAD + Isobutyryl-CoA ⇌ FADH2 + Methacrylyl-CoA  (cytosol)
   Genes: peg.3287

2. (S)-3-Hydroxyisobutyryl-CoA hydro-lyase, EC 4.2.1.17
   H2O + Methacrylyl-CoA ⇌ (S)-3-Hydroxyisobutyryl-CoA  (cytosol)
   Genes: (peg.124) or (peg.21) or (peg.220) or (peg.3104) or (peg.3286) or (peg.4308) or (peg.4432)

3. (S)-3-Hydroxyisobutyryl-CoA hydrolase, EC 3.1.2.4
   H2O + (S)-3-Hydroxyisobutyryl-CoA → CoA + H+ + 3-Hydroxyisobutyrate  (cytosol)
   Genes: peg.3285

4. 3-Hydroxy-2-methylpropanoate:NAD+ oxidoreductase, EC 1.1.1.31
   NAD + 3-Hydroxyisobutyrate ⇌ NADH + H+ + 3-Oxo-2-methylpropanoate  (cytosol)
   Genes: (peg.21) or (peg.220) or (peg.3104) or (peg.3284)

5. 2-Methyl-3-oxopropanoate:NAD+ oxidoreductase (CoA-propanoylating), EC 1.2.1.27
   NAD + CoA + 3-Oxo-2-methylpropanoate ⇌ NADH + CO2 + Propionyl-CoA  (cytosol)
   Genes: peg.3288

6. 2-methylpropanoyl-CoA:enzyme N6-(dihydrolipoyl)lysine, EC 2.3.1.168
   Dihydrolipoamide + Isobutyryl-CoA ⇌ CoA + S-(2-Methylpropionyl)-dihydrolipoamide  (cytosol)
   Genes: peg.2349

7. rxn07431, EC 1.2.4.4
   Lipoamide + 2-Methyl-1-hydroxypropyl-TPP ⇌ TPP + S-(2-Methylpropionyl)-dihydrolipoamide  (cytosol)
   Genes: (peg.1071) or (peg.2347 and peg.2348)

8. rxn07430, EC 1.2.4.4
   TPP + H+ + 3-Methyl-2-oxobutanoate → CO2 + 2-Methyl-1-hydroxypropyl-TPP  (cytosol)
   Genes: (peg.1071) or (peg.2347 and peg.2348)

Genes: peg.124, peg.21, peg.220, peg.3104, peg.3286, peg.4308, peg.4432, peg.3288, peg.1071, peg.2347, peg.2348, peg.3285, peg.3284, peg.3287, peg.2349